One subsystem of KBase model GCF_000018265.1, a genome-scale metabolic model of Salinispora arenicola CNS-205: 24 reactions and 28 genes.
The model file names no subsystems; reactions are grouped by the subsystem or pathway that their identifiers have in BiGG, VMH, KEGG or MetaCyc, so a group may be only a fragment of its pathway.

reaction | equation | compartment | EC | gene rule | PMID
L-Arginine iminohydrolase | H2O + L-Arginine => NH3 + Citrulline | cytosol | 3.5.3.6 | SARE_RS24580 | -
N2-Acetyl-L-ornithine:2-oxoglutarate aminotransferase | 2-Oxoglutarate + N-Acetylornithine <=> L-Glutamate + 2-Acetamido-5-oxopentanoate | cytosol | 2.6.1.11 | SARE_RS09295 | -
ATP:L-glutamate 5-phosphotransferase | ATP + L-Glutamate <=> ADP + L-Glutamyl 5-phosphate | cytosol | 2.7.2.11 | SARE_RS02270 | -
L-glutamate-5-semialdehyde:NADP+ 5-oxidoreductase (phosphorylating) | NADPH + H+ + L-Glutamyl 5-phosphate => NADP + Phosphate + L-Glutamate5-semialdehyde | cytosol | 1.2.1.41 | SARE_RS02265 | -
L-glutamate 5-semialdehyde dehydratase (spontaneous) | L-Glutamate5-semialdehyde => H2O + H+ + 1-Pyrroline-5-carboxylate | cytosol | - | - | -
Proline dehydrogenase | FAD + L-Proline <=> FADH2 + 1-Pyrroline-5-carboxylate | cytosol | 1.5.99.8 | SARE_RS02040 | -
L-Proline:NADP+ 5-oxidoreductase | NADP + L-Proline <=> NADPH + 2 H+ + 1-Pyrroline-5-carboxylate | cytosol | 1.5.1.2 | SARE_RS17055 | -
L-Proline:NAD+ 5-oxidoreductase | NAD + L-Proline <=> NADH + 2 H+ + 1-Pyrroline-5-carboxylate | cytosol | 1.5.1.2 | SARE_RS17055 | -
L-Ornithine:2-oxo-acid aminotransferase | 2-Oxoglutarate + Ornithine <=> L-Glutamate + L-Glutamate5-semialdehyde | cytosol | 2.6.1.13 | SARE_RS19800 | -
Acetyl-CoA:L-glutamate N-acetyltransferase | Acetyl-CoA + L-Glutamate => CoA + H+ + N-Acetyl-L-glutamate | cytosol | 2.3.1.1 | SARE_RS09285 and SARE_RS04140 | -
N2-Acetyl-L-ornithine:L-glutamate N-acetyltransferase | L-Glutamate + N-Acetylornithine <=> Ornithine + N-Acetyl-L-glutamate | cytosol | 2.3.1.35 | SARE_RS09285 | -
L-ornithine ammonia-lyase (cyclizing; L-proline-forming) | Ornithine => NH3 + L-Proline | cytosol | 4.3.1.12 | SARE_RS01830 and SARE_RS06675 | -
Carbamoyl-phosphate:L-ornithine carbamoyltransferase | Ornithine + Carbamoylphosphate => Phosphate + H+ + Citrulline | cytosol | 2.1.3.3 | SARE_RS09300 and SARE_RS01770 | -
L-ornithine carboxy-lyase (putrescine-forming) | Ornithine + H+ => CO2 + Putrescine | cytosol | 4.1.1.17 | - | -
ATP:N-acetyl-L-glutamate 5-phosphotransferase | ATP + N-Acetyl-L-glutamate <=> ADP + n-acetylglutamyl-phosphate | cytosol | 2.7.2.8 | SARE_RS09290 | -
N-acetyl-L-glutamate-5-semialdehyde:NADP+ 5-oxidoreductase (phosphrylating) | NADPH + H+ + n-acetylglutamyl-phosphate => NADP + Phosphate + 2-Acetamido-5-oxopentanoate | cytosol | 1.2.1.38 | SARE_RS09280 | -
L-Glutamate 5-semialdehyde:NAD+ oxidoreductase | H2O + NAD + L-Glutamate5-semialdehyde => NADH + L-Glutamate + 2 H+ | cytosol | 1.2.1.88, 1.5.1.12 | SARE_RS04540 | -
4-Guanidinobutanamide amidohydrolase | H2O + 4-Guanidinobutanamide => NH3 + 4-Guanidinobutanoate | cytosol | 3.5.1.4 | SARE_RS18895 | -
L-Arginine amidinohydrolase | H2O + L-Arginine => Ornithine + Urea | cytosol | 3.5.3.1 | SARE_RS19460 | -
trans-4-Hydroxy-L-proline:(acceptor) oxidoreductase | FAD + trans-4-Hydroxy-L-proline <=> FADH2 + 3-Hydroxy-L-1-pyrroline-5-carboxylate | cytosol | 1.5.-.- | SARE_RS02040 | -
4-Aminobutyraldehyde:NAD+ oxidoreductase | H2O + NADP + 4-Aminobutanal => NADPH + 2 H+ + GABA | cytosol | 1.2.1.3 | SARE_RS13730 and SARE_RS04440 and SARE_RS08610 and SARE_RS03820 and SARE_RS04450 and SARE_RS01195 and SARE_RS03815 | -
4-aminobutanal:NAD+ 1-oxidoreductase | H2O + NAD + 4-Aminobutanal => NADH + 2 H+ + GABA | cytosol | 1.2.1.-, 1.2.1.19, 1.2.1.3 | SARE_RS13730 and SARE_RS04440 and SARE_RS08610 and SARE_RS03820 and SARE_RS04450 and SARE_RS01195 and SARE_RS03815 | -
Urea-1-carboxylate amidohydrolase | H2O + 3 H+ + Allophanate => 2 CO2 + 2 NH3 | cytosol | 3.5.1.54 | SARE_RS00470 and SARE_RS00465 | -
L-Arginine,NADPH:oxygen oxidoreductase (N-(omega)-hydroxyarginine-forming) | NADPH + O2 + L-Arginine + H+ => H2O + NADP + N-(omega)-Hydroxyarginine | cytosol | 1.14.13.39 | SARE_RS17385 | -

Subsystem: Arginine and proline metabolism